Phycisphaera-mikurensis (paromita98/RECONSTRUCTION-OF-GENOME-SCALE-METABOLIC-MODEL): L-proline biosynthesis III
Organism: Phycisphaera mikurensis
8 reactions.

1. L-Ornithine:2-oxo-acid aminotransferase (rxn00467_c0), EC 2.6.1.13
   2-Oxoglutarate + Ornithine <-> L-Glutamate + L-Glutamate5-semialdehyde  (cytosol)
   KEGG R00667; MetaNetX MNXR102220

2. L-glutamate 5-semialdehyde dehydratase (spontaneous) (rxn02374_c0)
   L-Glutamate5-semialdehyde -> H+ + H2O + 1-Pyrroline-5-carboxylate  (cytosol)
   KEGG R03314; MetaNetX MNXR99897

3. L-Proline:NAD+ 5-oxidoreductase (rxn00929_c0), EC 1.5.1.2
   2 H+ + NADH + 1-Pyrroline-5-carboxylate -> NAD + L-Proline  (cytosol)
   KEGG R01248; MetaNetX MNXR102303

4. proline oxidase (rxn13741_c0), EC 1.5.1.2
   L-Proline + Ubiquinone-8 -> H+ + 1-Pyrroline-5-carboxylate + Ubiquinol-8  (cytosol)

5. L-Proline:NADP+ 5-oxidoreductase (rxn00931_c0), EC 1.5.1.2
   2 H+ + NADPH + 1-Pyrroline-5-carboxylate -> NADP + L-Proline  (cytosol)
   KEGG R01251; MetaNetX MNXR102302

6. L-ornithine:2-oxoglutarate aminotransferase (rxn00468_c0), EC 2.6.1.13
   2-Oxoglutarate + Ornithine -> H+ + H2O + L-Glutamate + 3,4-Dihydro-2H-Pyrrole-2-carboxylate  (cytosol)
   KEGG R00668; MetaNetX MNXR106635

7. trans-4-Hydroxy-L-proline:NAD+ 5-oxidoreductase (rxn02356_c0), EC 1.5.1.2
   NAD + trans-4-Hydroxy-L-proline -> 2 H+ + NADH + 3-Hydroxy-L-1-pyrroline-5-carboxylate  (cytosol)
   KEGG R03291; MetaNetX MNXR100698

8. trans-4-Hydroxy-L-proline:NADP+ 5-oxidoreductase (rxn02358_c0), EC 1.5.1.2
   NADP + trans-4-Hydroxy-L-proline -> 2 H+ + NADPH + 3-Hydroxy-L-1-pyrroline-5-carboxylate  (cytosol)
   KEGG R03293; MetaNetX MNXR100699